Organism: Bos taurus
Category: Metabolite Pathway / Metabolic
Propagated by homology from SMP0022893

Description:
A triglyceride (TG, triacylglycerol, TAG, or triacylglyceride) is an ester derived from glycerol and three fatty acids. Triglycerides are the main constituents of body fat in humans and other animals, as well as vegetable fat. They are also present in the blood to enable the bidirectional transference of adipose fat and blood glucose from the liver, and are a major component of human skin oils. (Wikipedia) De novo biosynthesis of triglycerides is also known as the phosphatidic acid pathway, and it is mainly associated with the liver and adipose tissue. All membrane-localized enzymes are coloured dark green in the image. First, dihydroxyacetone phosphate (or glycerone phosphate) from glycolysis is used by the cytosolic enzyme glycerol-3-phosphate dehydrogenase [NAD(+)] to synthesize sn-glycerol 3-phosphate. Second, the mitochondrial outer membrane enzyme glycerol-3-phosphate acyltransferase esterifies an acyl-group to the sn-1 position of sn-glycerol 3-phosphate to form 1-acyl-sn-glycerol 3-phosphate (lysophosphatidic acid or LPA). The next three steps are localized to the endoplasmic reticulum membrane. The enzyme 1-acyl-sn-glycerol-3-phosphate acyltransferase converts LPA into phosphatidic acid (1,2-diacyl-sn-glycerol 3-phosphate) by esterifying an acyl-group to the sn-2 position of the glycerol backbone. Next, magnesium-dependent phosphatidate phosphatase catalyzes the conversion of phosphatidic acid into diacylglycerol. Last, the enzyme diacylglycerol O-acyltransferase synthesizes triacylglycerol from diacylglycerol and a fatty acyl-CoA.

Reactions among these elements:
1. Dihydroxyacetone phosphate + NADH => Glycerol 3-phosphate + NAD; enzyme: Glycerol-3-phosphate dehydrogenase [NAD(+)], cytoplasmic (GPD1)
2. Gondoyl-CoA + Glycerol 3-phosphate => Coenzyme A + LysoPA(20:1(11Z)/0:0); enzyme: Glycerol-3-phosphate acyltransferase (GNPAT)
3. LysoPA(20:1(11Z)/0:0) + Osbondoyl-CoA => Coenzyme A + PA(20:1(11Z)/22:5(4Z,7Z,10Z,13Z,16Z)); enzyme: 1-Acyl-sn-glycerol-3-phosphate acyltransferase (AGPAT1)
4. PA(20:1(11Z)/22:5(4Z,7Z,10Z,13Z,16Z)) + Water => DG(20:1(11Z)/22:5(4Z,7Z,10Z,13Z,16Z)/0:0) + Phosphate; enzyme: Phosphatidate phosphatase
5. DG(20:1(11Z)/22:5(4Z,7Z,10Z,13Z,16Z)/0:0) + Stearidonoyl-CoA => TG(20:1(11Z)/22:5(4Z,7Z,10Z,13Z,16Z)/18:4(6Z,9Z,12Z,15Z)) + Coenzyme A; enzyme: Diacylglycerol O-acyltransferase

Proteins:
Glycerol-3-phosphate dehydrogenase [NAD(+)], cytoplasmic (GPD1, Q5EA88)

Metabolites:
Coenzyme A; DG(20:1(11Z)/22:5(4Z,7Z,10Z,13Z,16Z)/0:0); Dihydroxyacetone phosphate; Glycerol 3-phosphate; Gondoyl-CoA; Hydrogen Ion; LysoPA(20:1(11Z)/0:0); NAD; NADH; Osbondoyl-CoA; PA(20:1(11Z)/22:5(4Z,7Z,10Z,13Z,16Z)); Phosphate; Stearidonoyl-CoA; TG(20:1(11Z)/22:5(4Z,7Z,10Z,13Z,16Z)/18:4(6Z,9Z,12Z,15Z)); Water

References:
PMID 16305752, PMID 16276094, PMID 11860120, PMID 19393038, PMID 11827942, PMID 12077321

Pathway: De Novo Triacylglycerol Biosynthesis TG(20:1(11Z)/22:5(4Z,7Z,10Z,13Z,16Z)/18:4(6Z,9Z,12Z,15Z)) (SMP0155522, PW157191)